AGORA2 Helicobacter pylori G27, a genome-scale metabolic model of Helicobacter pylori G27: subsystems with one or two reactions
Reactions are grouped by the subsystem they have in other AGORA2 strains.

- 2-Dehydro-3-deoxy-L-pentonate → 2,5-Dioxopentanoate + H2O in the cytoplasm. 2-Dehydro-3-deoxy-L-arabinonate hydro-lyase (EC 4.2.1.43), encoded by WP_000659820.1 or HPG27_RS00230.
Subsystem: Ascorbate and aldarate metabolism

- 2-Hydroxymuconate ⇌ 4-Oxalocrotonate in the cytoplasm. 4-oxalocrotonate tautomerase (EC 5.3.2.6), encoded by HPG27_RS04515.
Subsystem: Benzoate degradation

- 2-Oxoglutarate + H+ + NADH ⇌ 2-hydroxyglutarate + NAD+ in the cytoplasm. 2-hydroxyglutarate dehydrogenase (EC 1.1.99.2), encoded by HPG27_RS00505 or WP_000285065.1.
Subsystem: Butanoate metabolism

- ATP + Dimethylallyl diphosphate + H+ ⇌ Isopentenyladenosine-5-triphosphate + Diphosphate in the cytoplasm. 2-Isopentenyl-diphosphate:ATP delta2-isopentenyltransferase, encoded by WP_000636120.1 or HPG27_RS06170.
- ADP + Dimethylallyl diphosphate + H+ ⇌ Isopnetenyladenosine-5-diphosphate + Diphosphate in the cytoplasm. 2-Isopentenyl-diphosphate:ADP delta2-isopentenyltransferase, encoded by WP_000636120.1 or HPG27_RS06170.
Subsystem: Zeatin biosynthesis

- 3-hydroxypropanoyl-CoA(4-) ⇌ H2O + acryloyl-CoA(4-) in the cytoplasm. 3-Hydroxypropionyl-CoA hydro-lyase, encoded by WP_001124099.1 or HPG27_RS05450.
Subsystem: Carbon fixation pathways in prokaryotes

- 4-hydroxybenzoate + H+ ⇌ CO2 + Phenol in the cytoplasm. 4 hydroxybenzoate carboxy lyase phenol forming, encoded by WP_000226229.1.
- Benzamide + H2O → benzoate + Ammonium in the cytoplasm. Acylamide aminohydrolase (EC 3.5.1.4), encoded by HPG27_RS01475.
Subsystem: Aminobenzoate degradation

- Apigenin 7-O-beta-D-glucoside + UDP-apiose ⇌ Apigenin 7-O-[beta-D-apiosyl-(1->2)-beta-D-glucoside] + H+ + UDP in the cytoplasm. UDP-apiose:apigenin 7-O-beta-D-glucoside 2-O-beta-D-apiofuranosyltransferase, encoded by HPG27_RS01410.
Subsystem: Plant polysaccharide degradation

- Acetyl-CoA + cortisol ⇌ CoA + Hydrocortisone acetate in the cytoplasm. Acetyl-CoA:cortisol O-acetyltransferase, encoded by WP_000886354.1.
Subsystem: Steroid metabolism

- Adenine + 5-Phospho-alpha-D-ribose 1-diphosphate → AMP + Diphosphate in the cytoplasm. Adenine Phosphoribosyltransferase (EC 2.4.2.7, 2.4.2.8), encoded by WP_001006111.1 or HPG27_RS02775.
- Guanine + 5-Phospho-alpha-D-ribose 1-diphosphate → GMP + Diphosphate in the cytoplasm. Guanine Phosphoribosyltransferase (EC 2.4.2.22, 2.4.2.7, 2.4.2.8), encoded by HPG27_RS03575.
Subsystem: Nucleotide salvage pathway

- Biuret + H2O ⇌ Allophanate + Ammonium in the cytoplasm. biuret amidohydrolase, encoded by HPG27_RS03870 or WP_001185820.1.
- Biuret + H2O + H+ ⇌ CO2 + Ammonium + Urea in the cytoplasm. Biuret amidohydrolase, encoded by WP_001185820.1 or HPG27_RS03870.
Subsystem: Atrazine degradation

- Benzamide [extracellular] ⇌ Benzamide [periplasm]. Benzamide diffusion extracellular to periplasm, no gene assigned.
Subsystem: Transport, extracellular

- (3S)-Citryl-CoA ⇌ Acetyl-CoA + H+ + Oxaloacetate in the cytoplasm. (3S)-citryl-CoA oxaloacetate-lyase (acetyl-CoA-forming), encoded by WP_000208796.1 or HPG27_RS01470.
Subsystem: C5-branched dibasic acid metabolism

- 4 H+ [cytoplasm] + 0.5 O2 [cytoplasm] + Ubiquinol-8 [cytoplasm] → H2O [cytoplasm] + 4 H+ [periplasm] + Ubiquinone-8 [cytoplasm]. Cytochrome Cbb3 oxidase (Ubiquinol), periplasmatic, no gene assigned.
Subsystem: Drug metabolism

- 2 Ferrocytochrome C + Hydrogen peroxide + 2 H+ → 2 Ferricytochrome c + 2 H2O in the cytoplasm. Cytochrome c peroxidase (EC 1.11.1.5), encoded by WP_000881248.1.
- H2O + Diphosphate → H+ + 2 phosphate in the cytoplasm. Inorganic Diphosphatase (EC 3.6.1.1), encoded by HPG27_RS03020 or WP_001047002.1.
Subsystem: Oxidative phosphorylation

- (R)-5-Diphosphomevalonate + ATP → ADP + CO2 + Isopentenyl diphosphate + phosphate in the cytoplasm. Diphosphomevalonate Decarboxylase, Cytosol, encoded by WP_012552437.1.
- Farnesyl diphosphate ⇌ alpha-Farnesene + Diphosphate in the cytoplasm. (2E,6E)-farnesyl-diphosphate diphosphate-lyase(alpha-farnesene-forming), encoded by HPG27_RS03235 or WP_001094050.1.
Subsystem: Squalene and cholesterol synthesis

- Glycodeoxycholic Acid + H2O → deoxycholic acid + Glycine + H+ in the periplasm. Glycodeoxycholate hydrolysis by bile salt hydrolase (EC 3.5.1.24), periplasmatic, no gene assigned.
- H2O + Taurodeoxycholic acid → deoxycholic acid + Taurine in the periplasm. Taurodeoxycholate hydrolysis by bile salt hydrolase (EC 3.5.1.24), periplasmatic, no gene assigned.
Subsystem: Bile acid metabolism

- L-Glutamyl-tRNA(Glu) + H+ + NADPH → L-Glutamate 1-semialdehyde + NADP+ + tRNA (Glu) in the cytoplasm. glutamyl-tRNA reductase (EC 1.2.1.70), encoded by HPG27_RS01200 or WP_000418382.1.
- ATP + L-glutamate + tRNA (Glu) → AMP + L-Glutamyl-tRNA(Glu) + Diphosphate in the cytoplasm. Glutamyl-tRNA synthetase (EC 6.1.1.17), encoded by HPG27_RS02275.
Subsystem: tRNA Charging

- glycolate + O2 → glyoxylate + Hydrogen peroxide in the cytoplasm. Glycolate oxidase (EC 1.1.3.15), encoded by HPG27_RS02445.
- O2 + (S)-2-Hydroxy acid ⇌ 2-Oxocarboxylate + Hydrogen peroxide in the cytoplasm. (S)-2-Hydroxy-acid:oxygen 2-oxidoreductase, encoded by HPG27_RS02445.
Subsystem: Glyoxylate and dicarboxylate metabolism

- H2O + NAD+ + trans-Citral ⇌ Geranic acid + 2 H+ + NADH in the cytoplasm. geranial:NAD+ oxidoreductase, encoded by HPG27_RS05925 or WP_000860930.1.
Subsystem: Geraniol degradation

- H2O + sphingomyelin betaine → choline phosphate(1-) + N-acylsphingosine + H+ in the cytoplasm. Sphingomyelin Phosphodiesterase (EC 3.1.4.12), encoded by HPG27_RS00545 or WP_001228608.1.
Subsystem: Sphingolipid metabolism

- H2O + selenomethionine ⇌ 2-Oxobutanoate + Methaneselenol + Ammonium in the cytoplasm. Cystathionine Gamma-Lyase (EC 4.4.1.1), encoded by 563041.6.112.peg.
- Selenohomocysteine + L-serine → H2O + Selenocystathionine in the cytoplasm. Selanocystathionine Beta-Synthase (EC 4.2.1.22), encoded by HPG27_RS00560.
Subsystem: Selenoamino acid metabolism

- H2O + Indole-3-acetamide → indole-3-acetate + Ammonium in the cytoplasm. iad[c] amidohydrolase (EC 3.5.1.4), encoded by HPG27_RS01475.
- 4-Imidazolone-5-propanoate + H2O → N-Formimidoyl-L-glutamate + H+ in the cytoplasm. Imidazolonepropionase (EC 3.5.2.7), encoded by HPG27_RS07635 or WP_000604441.1.
Subsystem: Histidine metabolism

- L-cysteate(1-) + H+ → CO2 + Taurine in the cytoplasm. 3-Sulfoalanine Carboxy-Lyase (EC 4.1.1.15, 4.1.1.29), encoded by WP_001158578.1 or HPG27_RS04945.
- L-arginine + Taurine ⇌ Ornithine + Taurocyamine in the cytoplasm. L-arginine:taurine amidinotransferase, encoded by WP_001155097.1 or HPG27_RS07415.
Subsystem: Taurine and hypotaurine metabolism

- Protein serine ⇌ [Protein]-D-serine in the cytoplasm. [Protein]-L-serine epimerase, encoded by HPG27_RS02665 or WP_000690342.1.
Subsystem: Histone phosphorylation

- cis-2-Methyl-5-isopropylhexa-2,5-dienal + H2O + NAD+ ⇌ cis-2-Methyl-5-isopropylhexa-2,5-dienoic acid + 2 H+ + NADH in the cytoplasm. cis-2-Methyl-5-isopropylhexa-2,5-dienal dehydrogenase, encoded by WP_000860930.1 or HPG27_RS05925.
- H2O + NAD+ + trans-2-Methyl-5-isopropylhexa-2,5-dienal ⇌ 2 H+ + NADH + trans-2-Methyl-5-isopropylhexa-2,5-dienoic acid in the cytoplasm. trans-2-Methyl-5-isopropylhexa-2,5-dienal dehydrogenase, encoded by WP_000860930.1 or HPG27_RS05925.
Subsystem: Limonene and pinene degradation

- 2-Methylnaphthalene + Fumarate → Naphthyl-2-methyl-succinic acid in the cytoplasm. Spore photoproduct lyase (EC 4.1.99.-), encoded by WP_000601451.1.
Subsystem: Naphthalene degradation

- (Z)-Phenylacetaldehyde oxime ⇌ Benzyl cyanide + H2O in the cytoplasm. (Z)-phenylacetaldehyde-oxime hydro-lyase, encoded by HPG27_RS04595 or WP_000917919.1.
Subsystem: Cyanoamino acid metabolism

- NAD+ + All-trans-Retinol ⇌ H+ + NADH + All-trans-Retinal in the cytoplasm. Retinol Dehydrogenase (All-Trans) (EC 1.1.1.1, 1.1.1.105), encoded by HPG27_RS05470.
- All-trans-Retinol ⇌ 11-cis-retinol in the cytoplasm. Retinol Isomerase (11-Cis) (EC 5.2.1.7), encoded by WP_000161087.1.
Subsystem: Vitamin A metabolism

- 2 Sucrose ⇌ 1F-beta-D-Fructosylsucrose + D-glucose in the cytoplasm. Sucrose:sucrose 1F-beta-D-fructosyltransferase, encoded by WP_000559428.1.
Subsystem: Starch and sucrose metabolism

- S-Adenosyl-L-methionine + Phospholipid olefinic fatty acid ⇌ S-Adenosyl-L-homocysteine + H+ + Phospholipid methylene fatty acid in the cytoplasm. S-Adenosyl-L-methionine:unsaturated-phospholipid methyltransferase, encoded by HPG27_RS07355.
Subsystem: Isoquinoline alkaloid biosynthesis

- H2O + Peptide-L-methionine + Oxidized thioredoxin ⇌ Peptide-L-methionine (R)-S-oxide + Reduced thioredoxin in the cytoplasm. Peptide-methionine thioredoxin-disulfide S-oxidoreductase, encoded by HPG27_RS01125 or WP_000866610.1.
Subsystem: Others

- NAD+ + 5beta-cholestane-3alpha,7alpha,26-triol ⇌ H+ + NADH + 3alpha,7alpha-dihydroxy-5beta-cholestan-26-al in the cytoplasm. Alcohol Dehydrogenase Bile Acid Biosynthesis, encoded by HPG27_RS05470.
Subsystem: Bile acid synthesis